Cardiolipin Biosynthesis CL(14:0/a-15:0/i-22:0/24:0) (SMP0202706, PW204399)

Organism: Homo sapiens
Category: Metabolite Pathway / Metabolic

Summary:
Cardiolipin (CL) is an important component of the inner mitochondrial membrane where it constitutes about 20% of the total lipid composition. It is essential for the optimal function of numerous enzymes that are involved in mitochondrial energy metabolism (Wikipedia). Cardiolipin biosynthesis occurs mainly in the mitochondria, but there also exists an alternative synthesis route for CDP-diacylglycerol that takes place in the endoplasmic reticulum. This second route may supplement this pathway. All membrane-localized enzymes are coloured dark green in the image. First, dihydroxyacetone phosphate (or glycerone phosphate) from glycolysis is used by the cytosolic enzyme glycerol-3-phosphate dehydrogenase [NAD(+)] to synthesize sn-glycerol 3-phosphate. Second, the mitochondrial outer membrane enzyme glycerol-3-phosphate acyltransferase esterifies an acyl-group to the sn-1 position of sn-glycerol 3-phosphate to form 1-acyl-sn-glycerol 3-phosphate (lysophosphatidic acid or LPA). Third, the enzyme 1-acyl-sn-glycerol-3-phosphate acyltransferase converts LPA into phosphatidic acid (PA or 1,2-diacyl-sn-glycerol 3-phosphate) by esterifying an acyl-group to the sn-2 position of the glycerol backbone. PA is then transferred to the inner mitochondrial membrane to continue cardiolipin synthesis. Fourth, magnesium-dependent phosphatidate cytidylyltransferase catalyzes the conversion of PA into CDP-diacylglycerol. Fifth, CDP-diacylglycerol--glycerol-3-phosphate 3-phosphatidyltransferase synthesizes phosphatidylglycerophosphate (PGP). Sixth, phosphatidylglycerophosphatase and protein-tyrosine phosphatase dephosphorylates PGP to form phosphatidylglycerol (PG). Last, cardiolipin synthase catalyzes the synthesis of cardiolipin by transferring a phosphatidyl group from a second CDP-diacylglycerol to PG. It requires a divalent metal cation cofactor.

Reactions among these elements:
1. Dihydroxyacetone phosphate + NADH => Glycerol 3-phosphate + NAD; catalysed by Glycerol-3-phosphate dehydrogenase [NAD(+)], cytoplasmic (GPD1)
2. Tetradecanoyl-CoA  + Glycerol 3-phosphate => Coenzyme A + LysoPA(14:0/0:0); catalysed by Glycerol-3-phosphate acyltransferase (GPAM), glycerol-3-phosphate acyltransferase

Proteins:
Glycerol-3-phosphate dehydrogenase [NAD(+)], cytoplasmic (GPD1, P21695); 1-Acyl-sn-glycerol-3-phosphate acyltransferase epsilon (AGPAT5, Q9NUQ2); Phosphatidate cytidylyltransferase 2 (CDS2, O95674); CDP-diacylglycerol--glycerol-3-phosphate 3-phosphatidyltransferase, mitochondrial (PGS1, Q32NB8); Phosphatidylglycerophosphatase and protein-tyrosine phosphatase 1 (PTPMT1, Q8WUK0); Glycerol-3-phosphate acyltransferase

Genes in the diagram:
GPAM

Metabolites:
Anteisopentadecanoyl-CoA; Coenzyme A; Cytidine monophosphate; Cytidine triphosphate; Dihydroxyacetone phosphate; Glycerol 3-phosphate; Hydrogen Ion; LysoPA(14:0/0:0); NAD; NADH; PG(16:0/16:0); Phosphate; Pyrophosphate; Tetradecanoyl-CoA ; Water

References:
PMID 16678169, PMID 21173190, PMID 22409430, PMID 16460752, PMID 24549054, PMID 7772607, PMID 14702039, PMID 17974005